Purine and Pyrimidine Biosynthesis in Escherichia coli str. K-12 substr. MG1655
Subsystem of iML1515_TFA (SchubertP/DeleteriousGenes), a genome-scale metabolic model of Escherichia coli str. K-12 substr. MG1655. It holds 38 reactions and 25 genes.
The model file names no subsystems; reactions are grouped by the subsystem or pathway that their identifiers have in BiGG, VMH, KEGG or MetaCyc, so a group may be only a fragment of its pathway.

1. CTP synthase (glutamine) (CTPS2), EC 6.3.4.2
   ATP + L-Glutamine + H2O + UTP → ADP + CTP + L-Glutamate + 2 H+ + Phosphate + flux forward coupling for R_CTPS2  (cytosol)
   Genes: pyrG [b2780]

2. Aspartate carbamoyltransferase (ASPCT), EC 2.1.3.2
   L-Aspartate + Carbamoyl phosphate → N-Carbamoyl-L-aspartate + H+ + Phosphate + flux forward coupling for R_ASPCT  (cytosol)
   Genes: (pyrI [b4244] and pyrB [b4245]) or pyrB [b4245]

3. Dihydroorotase (rev) (DHORTS_REV), EC 3.5.2.3
   N-Carbamoyl-L-aspartate + H+ → (S)-Dihydroorotate + H2O + flux reverse coupling for R_DHORTS  (cytosol)
   Genes: pyrC [b1062]

4. Dihydroorotase (DHORTS), EC 3.5.2.3
   (S)-Dihydroorotate + H2O → N-Carbamoyl-L-aspartate + H+ + flux forward coupling for R_DHORTS  (cytosol)
   Genes: pyrC [b1062]

5. Dihydroorotic acid (menaquinone-8) (DHORD5)
   (S)-Dihydroorotate + Menaquinone 8 → Menaquinol 8 + Orotate + flux forward coupling for R_DHORD5  (cytosol)
   Genes: pyrD [b0945]

6. Orotate phosphoribosyltransferase (rev) (ORPT_REV), EC 2.4.2.10
   Orotate + 5-Phospho-alpha-D-ribose 1-diphosphate → Orotidine 5'-phosphate + Diphosphate + flux reverse coupling for R_ORPT  (cytosol)
   Genes: pyrE [b3642]

7. Orotidine-5'-phosphate decarboxylase (OMPDC), EC 4.1.1.23
   H+ + Orotidine 5'-phosphate → CO2 + UMP + flux forward coupling for R_OMPDC  (cytosol)
   Genes: pyrF [b1281]

8. Orotate phosphoribosyltransferase (ORPT), EC 2.4.2.10
   Orotidine 5'-phosphate + Diphosphate → Orotate + 5-Phospho-alpha-D-ribose 1-diphosphate + flux forward coupling for R_ORPT  (cytosol)
   Genes: pyrE [b3642]

9. Glutamine phosphoribosyldiphosphate amidotransferase (GLUPRT), EC 2.4.2.14
   L-Glutamine + H2O + 5-Phospho-alpha-D-ribose 1-diphosphate → L-Glutamate + Diphosphate + 5-Phospho-beta-D-ribosylamine + flux forward coupling for R_GLUPRT  (cytosol)
   Genes: purF [b2312]

10. Phosphoribosylglycinamide synthase (PRAGSr), EC 6.3.4.13
   ATP + Glycine + 5-Phospho-beta-D-ribosylamine → ADP + N1-(5-Phospho-D-ribosyl)glycinamide + H+ + Phosphate + flux forward coupling for R_PRAGSr  (cytosol)
   Genes: purD [b4005]

11. GAR transformylase-T (GART), EC 2.1.2.-
   ATP + Formate + N1-(5-Phospho-D-ribosyl)glycinamide → ADP + N2-Formyl-N1-(5-phospho-D-ribosyl)glycinamide + H+ + Phosphate + flux forward coupling for R_GART  (cytosol)
   Genes: purT [b1849]

12. Phosphoribosylformylglycinamidine synthase (PRFGS), EC 6.3.5.3
   ATP + N2-Formyl-N1-(5-phospho-D-ribosyl)glycinamide + L-Glutamine + H2O → ADP + 2-(Formamido)-N1-(5-phospho-D-ribosyl)acetamidine + L-Glutamate + H+ + Phosphate + flux forward coupling for R_PRFGS  (cytosol)
   Genes: purL [b2557]

13. Phosphoribosylaminoimidazole synthase (PRAIS), EC 6.3.3.1
   ATP + 2-(Formamido)-N1-(5-phospho-D-ribosyl)acetamidine → ADP + 5-amino-1-(5-phospho-D-ribosyl)imidazole + 2 H+ + Phosphate + flux forward coupling for R_PRAIS  (cytosol)
   Genes: purM [b2499]

14. Phosphoribosylaminoimidazole carboxylase (AIRC2), EC 6.3.4.18
   5-amino-1-(5-phospho-D-ribosyl)imidazole + ATP + Bicarbonate → 5-phosphoribosyl-5-carboxyaminoimidazole + ADP + H+ + Phosphate + flux forward coupling for R_AIRC2  (cytosol)
   Genes: purK [b0522]

15. Phosphoribosylaminoimidazole carboxylase (mutase rxn) (rev) (AIRC3_REV), EC 5.4.99.18
   5-phosphoribosyl-5-carboxyaminoimidazole → 5-amino-1-(5-phospho-D-ribosyl)imidazole-4-carboxylate + flux reverse coupling for R_AIRC3  (cytosol)
   Genes: purE [b0523]

16. Phosphoribosylaminoimidazole carboxylase (mutase rxn) (AIRC3), EC 5.4.99.18
   5-amino-1-(5-phospho-D-ribosyl)imidazole-4-carboxylate → 5-phosphoribosyl-5-carboxyaminoimidazole + flux forward coupling for R_AIRC3  (cytosol)
   Genes: purE [b0523]

17. Phosphoribosylaminoimidazolesuccinocarboxamide synthase (PRASCSi), EC 6.3.2.6
   5-amino-1-(5-phospho-D-ribosyl)imidazole-4-carboxylate + L-Aspartate + ATP → (S)-2-[5-Amino-1-(5-phospho-D-ribosyl)imidazole-4-carboxamido]succinate + ADP + H+ + Phosphate + flux forward coupling for R_PRASCSi  (cytosol)
   Genes: purC [b2476]

18. Adenylosuccinate lyase (ADSL2r), EC 4.3.2.2
   (S)-2-[5-Amino-1-(5-phospho-D-ribosyl)imidazole-4-carboxamido]succinate → 5-Amino-1-(5-Phospho-D-ribosyl)imidazole-4-carboxamide + Fumarate + flux forward coupling for R_ADSL2r  (cytosol)
   Genes: purB [b1131]

19. Phosphoribosylaminoimidazolecarboxamide formyltransferase (AICART), EC 2.1.2.3
   10-Formyltetrahydrofolate + 5-Amino-1-(5-Phospho-D-ribosyl)imidazole-4-carboxamide → 5-Formamido-1-(5-phospho-D-ribosyl)imidazole-4-carboxamide + 5,6,7,8-Tetrahydrofolate + flux forward coupling for R_AICART  (cytosol)
   Genes: purH [b4006]

20. IMP cyclohydrolase (rev) (IMPC_REV), EC 2.1.2.3, 3.5.4.10
   5-Formamido-1-(5-phospho-D-ribosyl)imidazole-4-carboxamide → H2O + IMP + flux reverse coupling for R_IMPC  (cytosol)
   Genes: purH [b4006]

21. IMP cyclohydrolase (IMPC), EC 2.1.2.3, 3.5.4.10
   H2O + IMP → 5-Formamido-1-(5-phospho-D-ribosyl)imidazole-4-carboxamide + flux forward coupling for R_IMPC  (cytosol)
   Genes: purH [b4006]

22. Phosphoribosylaminoimidazolecarboxamide formyltransferase (rev) (AICART_REV), EC 2.1.2.3
   5-Formamido-1-(5-phospho-D-ribosyl)imidazole-4-carboxamide + 5,6,7,8-Tetrahydrofolate → 10-Formyltetrahydrofolate + 5-Amino-1-(5-Phospho-D-ribosyl)imidazole-4-carboxamide + flux reverse coupling for R_AICART  (cytosol)
   Genes: purH [b4006]

23. Phosphoribosylglycinamide formyltransferase (GARFT), EC 2.1.2.2
   10-Formyltetrahydrofolate + N1-(5-Phospho-D-ribosyl)glycinamide → N2-Formyl-N1-(5-phospho-D-ribosyl)glycinamide + H+ + 5,6,7,8-Tetrahydrofolate + flux forward coupling for R_GARFT  (cytosol)
   Genes: purN [b2500]

24. Phosphoribosylglycinamide formyltransferase (rev) (GARFT_REV), EC 2.1.2.2
   N2-Formyl-N1-(5-phospho-D-ribosyl)glycinamide + H+ + 5,6,7,8-Tetrahydrofolate → 10-Formyltetrahydrofolate + N1-(5-Phospho-D-ribosyl)glycinamide + flux reverse coupling for R_GARFT  (cytosol)
   Genes: purN [b2500] Closed in the default model.

25. Phosphoribosylglycinamide synthase (rev) (PRAGSr_REV), EC 6.3.4.13
   ADP + N1-(5-Phospho-D-ribosyl)glycinamide + H+ + Phosphate → ATP + Glycine + 5-Phospho-beta-D-ribosylamine + flux reverse coupling for R_PRAGSr  (cytosol)
   Genes: purD [b4005]

26. Adenylosuccinate lyase (rev) (ADSL2r_REV), EC 4.3.2.2
   5-Amino-1-(5-Phospho-D-ribosyl)imidazole-4-carboxamide + Fumarate → (S)-2-[5-Amino-1-(5-phospho-D-ribosyl)imidazole-4-carboxamido]succinate + flux reverse coupling for R_ADSL2r  (cytosol)
   Genes: purB [b1131]

27. IMP dehydrogenase (IMPD), EC 1.1.1.205
   H2O + IMP + Nicotinamide adenine dinucleotide → H+ + Nicotinamide adenine dinucleotide - reduced + Xanthosine 5'-phosphate + flux forward coupling for R_IMPD  (cytosol)
   Genes: guaB [b2508]

28. GMP synthase (GMPS2), EC 6.3.5.2
   ATP + L-Glutamine + H2O + Xanthosine 5'-phosphate → AMP + L-Glutamate + GMP + 2 H+ + Diphosphate + flux forward coupling for R_GMPS2  (cytosol)
   Genes: guaA [b2507]

29. GMP reductase (GMPR), EC 1.7.1.7
   GMP + 2 H+ + Nicotinamide adenine dinucleotide phosphate - reduced → IMP + Nicotinamide adenine dinucleotide phosphate + Ammonium + flux forward coupling for R_GMPR  (cytosol)
   Genes: guaC [b0104]

30. Adenylosuccinate synthase (ADSS), EC 6.3.4.4
   L-Aspartate + GTP + IMP → N6-(1,2-Dicarboxyethyl)-AMP + GDP + 2 H+ + Phosphate + flux forward coupling for R_ADSS  (cytosol)
   Genes: purA [b4177]

31. Adenylsuccinate lyase (ADSL1r), EC 4.3.2.2
   N6-(1,2-Dicarboxyethyl)-AMP → AMP + Fumarate + flux forward coupling for R_ADSL1r  (cytosol)
   Genes: purB [b1131]

32. Fumarate dependent DHORD (DHORDfum), EC 1.3.98.1
   (S)-Dihydroorotate + Fumarate → Orotate + Succinate + flux forward coupling for R_DHORDfum  (cytosol) Closed in the default model.

33. Adenylsuccinate lyase (rev) (ADSL1r_REV), EC 4.3.2.2
   AMP + Fumarate → N6-(1,2-Dicarboxyethyl)-AMP + flux reverse coupling for R_ADSL1r  (cytosol)
   Genes: purB [b1131]

34. GMP synthase (GMPS), EC 6.3.5.2
   ATP + Ammonium + Xanthosine 5'-phosphate → AMP + GMP + 2 H+ + Diphosphate + flux forward coupling for R_GMPS  (cytosol)
   Genes: guaA [b2507]

35. Dihydoorotic acid dehydrogenase (quinone8) (DHORD2)
   (S)-Dihydroorotate + Ubiquinone-8 → Orotate + Ubiquinol-8 + flux forward coupling for R_DHORD2  (cytosol)
   Genes: pyrD [b0945]

36. YUMP synthetase (YUMPS)
   Alpha-D-Ribose 5-phosphate + Uracil ⇌ H2O + Pseudouridine 5 phosphate  (cytosol)
   Genes: psuG [b2165]

37. Pseudouridine kinase (PSURIK)
   ATP + Pseudouridine → ADP + H+ + Pseudouridine 5 phosphate  (cytosol)
   Genes: psuK [b2166]

38. Purine Nucleoside Phorphoramidase (PNSPA)
   GMP-N-?-(N-?-acetyl lysine methyl ester) 5'-phosphoramidate + H2O → GMP + N-?-acetyl lysine methyl ester  (cytosol)
   Genes: hinT [b1103]